SRR9220408.asm1 (Gibbons-Lab/2021_microbiome_course_data): Transport, solvent extrusion
Organism: an organism or community that the file does not name
4 reactions and 2 genes.
The model file names no subsystems; reactions are grouped by the subsystem or pathway that their identifiers have in BiGG, VMH, KEGG or MetaCyc, so a group may be only a fragment of its pathway.

- ATP [cytosol] + Chloramphenicol [cytosol] + H2O [cytosol] → ADP [cytosol] + Chloramphenicol [extracellular space] + H+ [cytosol] + Phosphate [cytosol]. Chloramphenicol extrusion via ABC system, encoded by k141_66_119.
- Formaldehyde [cytosol] + H+ [periplasm] → Formaldehyde [periplasm] + H+ [cytosol]. Formaldehyde extrusion  pp, encoded by k141_1_8.
- H+ [periplasm] + Indole 3 acetate [cytosol] → H+ [cytosol] + Indole 3 acetate [periplasm]. Indole 3 acetic acid export  periplasm, no gene assigned.
- ATP [cytosol] + H2O [cytosol] + Phenylethyl alcohol [cytosol] → ADP [cytosol] + H+ [cytosol] + Phenylethyl alcohol [extracellular space] + Phosphate [cytosol]. Phenylethanol extrusiont via ABC system, encoded by k141_66_119.